One subsystem of KBase model GCF_000521505.1, a genome-scale metabolic model of Advenella mimigardefordensis DPN7: 3 reactions and 2 genes.
The model file names no subsystems; reactions are grouped by the subsystem or pathway that their identifiers have in BiGG, VMH, KEGG or MetaCyc, so a group may be only a fragment of its pathway.

reaction | equation | compartment | EC | gene rule | PMID
salicylate,NADH:oxygen oxidoreductase (1-hydroxylating,decarboxylating) | NADH + O2 + 2 H+ + 3-Methylsalicylate -> H2O + NAD + CO2 + 3-Methylcatechol | cytosol | 1.14.13.1 | MIM_RS01065 and MIM_RS16360 | -
salicylate,NADH:oxygen oxidoreductase (1-hydroxylating,decarboxylating) | NADH + O2 + 2 H+ + m-Cresotic acid -> H2O + NAD + CO2 + 4-Methylcatechol | cytosol | 1.14.13.1 | MIM_RS01065 and MIM_RS16360 | -
salicylate,NADH:oxygen oxidoreductase (1-hydroxylating,decarboxylating) | NADH + O2 + 2 H+ + 4-Hydroxymethylsalicylate -> H2O + NAD + CO2 + 4-Hydroxymethylcatechol | cytosol | 1.14.13.1 | MIM_RS01065 and MIM_RS16360 | -

Genes: MIM_RS01065, MIM_RS16360

Subsystem: Naphthalene degradation